AGORA2 Streptococcus agalactiae GB00083: Purine catabolism
Organism: Streptococcus agalactiae GB00083
13 reactions and 15 genes.

1. 5aizc decarboxylase, EC 4.1.1.21
   5-amino-1-(5-phospho-D-ribosyl)imidazole-4-carboxylate + proton -> 5-amino-1-(5-phospho-D-ribosyl)imidazole + Carbon dioxide  (cytosol)
   Genes: (SAG0307_RS113610 and SAG0307_RS113615) or SAG0307_RS113615 or SAG0307_RS113610

2. 5-Hydroxyisourate amidohydrolase
   5-Hydroxyisourate + Water <-> 5-Hydroxy-2-oxo-4-ureido-2,5-dihydro-1H-imidazole-5-carboxylate + proton  (cytosol)
   Genes: WP_000275475.1 or SAG0307_RS112755

3. Adenosine Deaminase, EC 3.5.4.4
   Adenosine + Water + proton -> Inosine + Ammonium  (cytosol)
   Genes: WP_000189643.1 or SAG0307_RS117420

4. Purine-Nucleoside Phosphorylase (Inosine), EC 2.4.2.1, 2.4.2.15
   Inosine + hydrogenphosphate <-> Hypoxanthine + alpha-D-Ribose 1-phosphate  (cytosol)
   Genes: (SAG0307_RS113400 or SAG0307_RS113390) or (deoD [WP_000022113.1] or WP_000173383.1)

5. Purine-Nucleoside Phosphorylase (Deoxyinosine), EC 2.4.2.1, 2.4.2.4
   Deoxyinosine + hydrogenphosphate <-> 2-Deoxy-D-ribose 1-phosphate + Hypoxanthine  (cytosol)
   Genes: (SAG0307_RS113390 or SAG0307_RS113400) or (WP_000173383.1 or deoD [WP_000022113.1])

6. Purine-Nucleoside Phosphorylase (Deoxyadenosine), EC 2.4.2.1
   2-deoxyadenosine + hydrogenphosphate <-> 2-Deoxy-D-ribose 1-phosphate + Adenine  (cytosol)
   Genes: (SAG0307_RS113390 or SAG0307_RS113400) or (WP_000173383.1 or deoD [WP_000022113.1])

7. Purine-Nucleoside Phosphorylase (Deoxyguanosine), EC 2.4.2.1, 2.4.2.4
   Deoxyguanosine + hydrogenphosphate <-> 2-Deoxy-D-ribose 1-phosphate + Guanine  (cytosol)
   Genes: (SAG0307_RS113400 or SAG0307_RS113390) or (deoD [WP_000022113.1] or WP_000173383.1)

8. Guanine Deaminase, EC 3.5.4.3
   Guanine + Water + proton -> Ammonium + Xanthine  (cytosol)
   Genes: SAG0307_RS117420 or WP_000189643.1

9. Xanthine hydrolysis
   Water + Xanthine <-> 5-Ureido-4-imidazole carboxylate + proton  (cytosol)
   Genes: SAG0307_RS116045

10. xanthine phosphoribosyltransferase, EC 2.4.2.22, 2.4.2.8
   5-Phospho-alpha-D-ribose 1-diphosphate + Xanthine -> Diphosphate + Xanthosine 5-phosphate  (cytosol)
   Genes: (hpt [WP_000892188.1] or SAG0307_RS116695) or (SAG0307_RS112930 or QOR44_RS05425 [WP_000770389.1])

11. Purine-Nucleoside Phosphorylase (Guanosine), EC 2.4.2.1, 2.4.2.15
   Guanosine + hydrogenphosphate <-> Guanine + alpha-D-Ribose 1-phosphate  (cytosol)
   Genes: (SAG0307_RS113390 or SAG0307_RS113400) or (WP_000173383.1 or deoD [WP_000022113.1])

12. Purine nucleoside:orthophosphate ribosyltransferase
   Nebularine + hydrogenphosphate <-> Purine + alpha-D-Ribose 1-phosphate  (cytosol)
   Genes: deoD [WP_000022113.1] or WP_000173383.1

13. N-Formiminoglycine hydroxylase
   N-Formimidoylglycine <-> 4-Imidazolone + Water + proton  (cytosol)
   Genes: SAG0307_RS116045